A KEGG organism pathway
Organism: Corynebacterium glutamicum R (Prokaryotes > Bacteria > Actinomycetota > Corynebacterium) (part 5 of 6)
The steps and any description are KEGG's general ones. This genome's genes are matched to them by orthology.

Further reactions:
* Pyruvate <=> Mercaptopyruvate. Mercaptopyruvate + Thioredoxin <=> Hydrogen sulfide + Pyruvate + Thioredoxin disulfide (R03105, EC 2.8.1.2). Catalysed by thiosulfate/3-mercaptopyruvate sulfurtransferase: cgR_0821, cgR_1485, cgR_2672.
* Pyruvate <=> Acetate. Pyruvate + Ubiquinone + H2O <=> Acetate + Ubiquinol + CO2 (R03145, EC 1.2.5.1). Catalysed by pyruvate dehydrogenase (quinone): cgR_2514.
* L-Cysteine + [Enzyme]-cysteine <=> [Enzyme]-S-sulfanylcysteine. [Enzyme]-cysteine + L-Cysteine <=> [Enzyme]-S-sulfanylcysteine + L-Alanine (R07460, EC 2.8.1.7). Catalysed by cysteine desulfurase: cgR_1150, cgR_1309.
* Taurine <=> Sulfoacetaldehyde. Taurine + 2-Oxoglutarate <=> Sulfoacetaldehyde + L-Glutamate (R01684, EC 2.6.1.55). Catalysed by taurine---2-oxoglutarate transaminase: cgR_2343.
* Phosphoenolpyruvate <=> Pyruvate. Nucleoside triphosphate + Pyruvate <=> NDP + Phosphoenolpyruvate (R02320, EC 2.7.1.40). Catalysed by pyruvate kinase: cgR_1973, cgR_2811.
* 2-Oxoglutarate <=> Succinyl-CoA. 2-Oxoglutarate + CoA + NAD+ <=> Succinyl-CoA + CO2 + NADH + H+ (R08549, EC 1.2.1.105). Catalysed by dihydrolipoyl dehydrogenase: cgR_0439; multifunctional 2-oxoglutarate metabolism enzyme: cgR_1213.
* D-Glutamate <=> D-Glutamine. D-Glutamine + H2O <=> D-Glutamate + Ammonia (R01579, EC 3.5.1.2). Catalysed by glutaminase: cgR_2392; phosphoribosylformylglycinamidine synthase subunit PurQ / glutaminase: cgR_2492.
* 2-Hydroxy-6-oxoocta-2,4,7-trienoate <=> 3-Vinylcatechol. 3-Vinylcatechol + Oxygen <=> 2-Hydroxy-6-oxoocta-2,4,7-trienoate (R05404, EC 1.13.11.2). Catalysed by catechol 2,3-dioxygenase: cgR_1972.
* (S)-Methylmalonate semialdehyde <=> Propanoyl-CoA. (S)-Methylmalonate semialdehyde + CoA + NAD+ <=> Propanoyl-CoA + CO2 + NADH + H+ (R00935, EC 1.2.1.27). Catalysed by malonate-semialdehyde dehydrogenase (acetylating) / methylmalonate-semialdehyde dehydrogenase: cgR_0239.
* (S)-Methylmalonate semialdehyde <=> Methylmalonate. (S)-Methylmalonate semialdehyde + NAD+ + H2O <=> Methylmalonate + NADH + H+ (R03869, EC 1.2.1.3). Catalysed by aldehyde dehydrogenase (NAD+): cgR_0659, cgR_2330, cgR_2572.
* (S)-Methylmalonate semialdehyde <=> L-3-Aminoisobutanoate. L-3-Aminoisobutanoate + 2-Oxoglutarate <=> (S)-Methylmalonate semialdehyde + L-Glutamate (R04188, EC 2.6.1.22). Catalysed by 4-aminobutyrate aminotransferase / (S)-3-amino-2-methylpropionate transaminase / 5-aminovalerate transaminase: cgR_0582.
* D-Phenylalanine <=> Phenylpyruvate. D-Phenylalanine + H2O + Quinone <=> Phenylpyruvate + Ammonia + Hydroquinone (R01374, EC 1.4.5.1). Catalysed by D-amino-acid dehydrogenase: cgR_2900.
* Benzene-1,2,4-triol <=> 2-Maleylacetate. Benzene-1,2,4-triol + Oxygen <=> 2-Maleylacetate (R03891, EC 1.13.11.37). Catalysed by hydroxyquinol 1,2-dioxygenase: cgR_1242, cgR_2941.
* Benzene-1,2,4-triol <=> 3-Hydroxy-cis,cis-muconate. Benzene-1,2,4-triol + Oxygen <=> 3-Hydroxy-cis,cis-muconate (R04061, EC 1.13.11.37). Catalysed by hydroxyquinol 1,2-dioxygenase: cgR_1242, cgR_2941.
* 2,5-Dihydroxybenzoate <=> Maleylpyruvate. 2,5-Dihydroxybenzoate + Oxygen <=> Maleylpyruvate (R02656, EC 1.13.11.4). Catalysed by gentisate 1,2-dioxygenase: cgR_2910.
* Maleylpyruvate <=> 3-Fumarylpyruvate (R03868, EC 5.2.1.4). Catalysed by maleylpyruvate isomerase: cgR_2908.
* 3-Fumarylpyruvate <=> Fumarate + Pyruvate. 3-Fumarylpyruvate + H2O <=> Fumarate + Pyruvate (R01085, EC 3.7.1.5). Catalysed by acylpyruvate hydrolase: cgR_2909.
* Mandelonitrile <=> Prunasin. Prunasin + H2O <=> Mandelonitrile + D-Glucose (R02558, EC 3.2.1.21). Catalysed by beta-glucosidase: cgR_0402.
* Prunasin <=> Amygdalin. Prunasin + D-Glucose <=> Amygdalin + H2O (R02985, EC 3.2.1.21). Catalysed by beta-glucosidase: cgR_0402.
* Quercetin <=> Isoquercitrin. Isoquercitrin + H2O <=> Quercetin + beta-D-Glucose (R13065, EC 3.2.1.21). Catalysed by beta-glucosidase: cgR_0402.
* Itaconate <=> Itaconyl-CoA. ATP + Itaconate + CoA <=> ADP + Orthophosphate + Itaconyl-CoA (R02404, EC 6.2.1.5). Catalysed by succinyl-CoA synthetase alpha subunit: cgR_2468; succinyl-CoA synthetase beta subunit: cgR_2469.
* 2-Deoxy-5-keto-D-gluconic acid 6-phosphate <=> 2-Deoxy-5-keto-D-gluconic acid. 2-Deoxy-5-keto-D-gluconic acid + ATP <=> 2-Deoxy-5-keto-D-gluconic acid 6-phosphate + ADP (R05661, EC 2.7.1.92). Catalysed by 5-dehydro-2-deoxygluconokinase: cgR_0237.
* D-Fructose 6-phosphate <=> D-Fructose 1,6-bisphosphate. Diphosphate + D-Fructose 6-phosphate <=> Orthophosphate + D-Fructose 1,6-bisphosphate (R00764, EC 2.7.1.90). Catalysed by ATP-dependent phosphofructokinase / diphosphate-dependent phosphofructokinase: cgR_1327.
* GTP <=> Guanosine 3'-diphosphate 5'-triphosphate. ATP + GTP <=> AMP + Guanosine 3'-diphosphate 5'-triphosphate (R00429, EC 2.7.6.5). Catalysed by GTP diphosphokinase / guanosine-3',5'-bis(diphosphate) 3'-diphosphatase: cgR_1699; GTP pyrophosphokinase: cgR_1257.
* Guanosine 3'-diphosphate 5'-triphosphate <=> Guanosine 3',5'-bis(diphosphate). Guanosine 3'-diphosphate 5'-triphosphate + H2O <=> Guanosine 3',5'-bis(diphosphate) + Orthophosphate (R03409, EC 3.6.1.11, 3.6.1.40). Catalysed by exopolyphosphatase / guanosine-5'-triphosphate,3'-diphosphate pyrophosphatase: cgR_0480, cgR_1074.
* Guanosine 3',5'-bis(diphosphate) <=> GDP. Guanosine 3',5'-bis(diphosphate) + H2O <=> GDP + Diphosphate (R00336, EC 3.1.7.2). Catalysed by GTP diphosphokinase / guanosine-3',5'-bis(diphosphate) 3'-diphosphatase: cgR_1699.
* GDP <=> GTP. GTP + Pyruvate <=> GDP + Phosphoenolpyruvate (R00430, EC 2.7.1.40). Catalysed by pyruvate kinase: cgR_1973, cgR_2811.
* GTP <=> 3',5'-Cyclic GMP. GTP <=> 3',5'-Cyclic GMP + Diphosphate (R00434, EC 4.6.1.1). Catalysed by adenylate cyclase: cgR_0397.
* Guanosine <=> Guanine. Guanosine + H2O <=> Guanine + D-Ribose (R01677, EC 3.2.2.1). Catalysed by purine nucleosidase: cgR_2720.
* Guanine <=> GMP. GMP + Diphosphate <=> Guanine + 5-Phospho-alpha-D-ribose 1-diphosphate (R01229, EC 2.4.2.8). Catalysed by hypoxanthine phosphoribosyltransferase: cgR_2598.
* Xanthosine <=> Xanthine. Xanthosine + H2O <=> Xanthine + D-Ribose (R02143, EC 3.2.2.1). Catalysed by purine nucleosidase: cgR_2720.
* Xanthine <=> Xanthosine 5'-phosphate. Xanthosine 5'-phosphate + Diphosphate <=> Xanthine + 5-Phospho-alpha-D-ribose 1-diphosphate (R02142, EC 2.4.2.8). Catalysed by hypoxanthine phosphoribosyltransferase: cgR_2598.
* Xanthosine 5'-phosphate <=> Xanthosine. Xanthosine 5'-phosphate + H2O <=> Xanthosine + Orthophosphate (R02719, EC 3.1.3.5). Catalysed by 5'-nucleotidase: cgR_0026, cgR_0412; 5'-nucleotidase: cgR_2128.
* dGTP <=> dGMP. dGTP + H2O <=> dGMP + Diphosphate (R01855, EC 3.6.1.-). Catalysed by XTP/dITP diphosphohydrolase: cgR_2413.
* dGTP <=> Deoxyguanosine. dGTP + H2O <=> Deoxyguanosine + Triphosphate (R01856, EC 3.1.5.1). Catalysed by dGTPase: cgR_2144.
* Deoxyguanosine <=> dGMP. dGMP + H2O <=> Deoxyguanosine + Orthophosphate (R01968, EC 3.1.3.5). Catalysed by 5'-nucleotidase: cgR_0026, cgR_0412; 5'-nucleotidase: cgR_2128.
* Dihydrofolate <=> Folate. Dihydrofolate + NAD+ <=> Folate + NADH + H+ (R02235, EC 1.5.1.3). Catalysed by dihydrofolate reductase: cgR_0958.
* Folate <=> Tetrahydrofolate. Tetrahydrofolate + 2 NAD+ <=> Folate + 2 NADH + 2 H+ (R00937, EC 1.5.1.3). Catalysed by dihydrofolate reductase: cgR_0958.
* Tetrahydrofolate <=> 10-Formyltetrahydrofolate. 10-Formyltetrahydrofolate + H2O <=> Formate + Tetrahydrofolate (R00944, EC 3.5.1.10). Catalysed by formyltetrahydrofolate deformylase: cgR_0456.
* Folinic acid <=> 5,10-Methenyltetrahydrofolate. ATP + Folinic acid + H+ <=> ADP + Orthophosphate + 5,10-Methenyltetrahydrofolate (R02301, EC 6.3.3.2). Catalysed by 5-formyltetrahydrofolate cyclo-ligase: cgR_0994.
* Tetrahydrofolate <=> 10-Formyltetrahydrofolate. L-Methionyl-tRNA + 10-Formyltetrahydrofolate <=> Tetrahydrofolate + N-Formylmethionyl-tRNA (R03940, EC 2.1.2.9). Catalysed by methionyl-tRNA formyltransferase: cgR_1648.
* Tetrahydrofolate <=> 5,10-Methenyltetrahydrofolate. 5'-Phosphoribosylglycinamide + 5,10-Methenyltetrahydrofolate + H2O <=> 5'-Phosphoribosyl-N-formylglycinamide + Tetrahydrofolate (R04326, EC 2.1.2.2). Catalysed by phosphoribosylglycinamide formyltransferase 1: cgR_0975.
* Folate <=> Tetrahydrofolate. Tetrahydrofolate + 2 NADP+ <=> Folate + 2 NADPH + 2 H+ (R00940, EC 1.5.1.3). Catalysed by dihydrofolate reductase: cgR_0958.
* Dihydrofolate <=> Folate. Dihydrofolate + NADP+ <=> Folate + NADPH + H+ (R02236, EC 1.5.1.3). Catalysed by dihydrofolate reductase: cgR_0958.
* L-Methionine <=> Methanethiol. O-Acetyl-L-homoserine + Methanethiol <=> L-Methionine + Acetate (R00651, EC 2.5.1.49). Catalysed by O-acetylhomoserine (thiol)-lyase: cgR_0775.
* Thiosulfate <=> Sulfite. Thiosulfate + Cyanide ion <=> Sulfite + Thiocyanate (R01931, EC 2.8.1.1). Catalysed by thiosulfate/3-mercaptopyruvate sulfurtransferase: cgR_0821, cgR_1485, cgR_2672.
* Adenylyl sulfate <=> P1,P4-Bis(5'-adenosyl)tetraphosphate. Adenylyl sulfate + ATP <=> Sulfate + P1,P4-Bis(5'-adenosyl)tetraphosphate (R01618, EC 2.7.7.53). Catalysed by ATP adenylyltransferase: cgR_1715.
* AMP <=> Adenine. AMP + H2O <=> Adenine + D-Ribose 5-phosphate (R00182, EC 3.2.2.4). Catalysed by AMP nucleosidase: cgR_0113.
* Adenosine <=> Adenine. Adenosine + H2O <=> Adenine + D-Ribose (R01245, EC 3.2.2.1). Catalysed by purine nucleosidase: cgR_2720.
* Adenosine <=> Adenine. Adenosine + Orthophosphate <=> Adenine + alpha-D-Ribose 1-phosphate (R01561, EC 2.4.2.1). Catalysed by purine-nucleoside/S-methyl-5'-thioadenosine phosphorylase / adenosine deaminase: cgR_2036.
* AMP <=> Adenine. AMP + Diphosphate <=> Adenine + 5-Phospho-alpha-D-ribose 1-diphosphate (R00190, EC 2.4.2.7). Catalysed by adenine phosphoribosyltransferase: cgR_1700.
* P1,P4-Bis(5'-adenosyl)tetraphosphate <=> ADP. ADP + ATP <=> Orthophosphate + P1,P4-Bis(5'-adenosyl)tetraphosphate (R00126, EC 2.7.7.53). Catalysed by ATP adenylyltransferase: cgR_1715.
* ATP <=> 3',5'-Cyclic AMP. ATP <=> 3',5'-Cyclic AMP + Diphosphate (R00089, EC 4.6.1.1). Catalysed by adenylate cyclase: cgR_0397.
* dATP <=> dADP. dATP + Pyruvate <=> dADP + Phosphoenolpyruvate (R01138, EC 2.7.1.40). Catalysed by pyruvate kinase: cgR_1973, cgR_2811.
* dADP <=> dAMP. ATP + dAMP <=> ADP + dADP (R01547, EC 2.7.4.3). Catalysed by adenylate kinase: cgR_0670.
* dAMP <=> Deoxyadenosine. dAMP + H2O <=> Deoxyadenosine + Orthophosphate (R02088, EC 3.1.3.5). Catalysed by 5'-nucleotidase: cgR_0026, cgR_0412; 5'-nucleotidase: cgR_2128.
* Methanesulfonic acid <=> Sulfite. Methanesulfonic acid + Reduced FMN + Oxygen <=> FMN + Sulfite + H2O + Formaldehyde (R10206, EC 1.14.14.34, 1.14.14.5). Catalysed by FMN reductase: cgR_1691; alkanesulfonate monooxygenase: cgR_1298.
* Cob(I)yrinate a,c diamide <=> Adenosyl cobyrinate a,c diamide. Cob(I)yrinate a,c diamide + ATP <=> Adenosyl cobyrinate a,c diamide + Triphosphate (R05220, EC 2.5.1.17). Catalysed by cob(I)alamin adenosyltransferase: cgR_2463.
* 1-(5'-Phosphoribosyl)-5-amino-4-imidazolecarboxamide <=> 5-Amino-4-imidazolecarboxyamide. 1-(5'-Phosphoribosyl)-5-amino-4-imidazolecarboxamide + Diphosphate <=> 5-Amino-4-imidazolecarboxyamide + 5-Phospho-alpha-D-ribose 1-diphosphate (R04378, EC 2.4.2.7). Catalysed by adenine phosphoribosyltransferase: cgR_1700.
* Inosine <=> Hypoxanthine. Inosine + H2O <=> Hypoxanthine + D-Ribose (R01770, EC 3.2.2.1, 3.2.2.2). Catalysed by purine nucleosidase: cgR_2720; inosine/uridine nucleosidase: cgR_1429.
* IMP <=> Hypoxanthine. IMP + Diphosphate <=> Hypoxanthine + 5-Phospho-alpha-D-ribose 1-diphosphate (R01132, EC 2.4.2.8). Catalysed by hypoxanthine phosphoribosyltransferase: cgR_2598.
* IMP <=> GMP. IMP + Ammonia + NADP+ <=> GMP + NADPH + H+ (R01134, EC 1.7.1.7). Catalysed by GMP reductase: cgR_2581.
* Dimethylallyl diphosphate <=> tRNA containing 6-isopentenyladenosine. Dimethylallyl diphosphate + tRNA adenine <=> Diphosphate + tRNA containing 6-isopentenyladenosine (R01122, EC 2.5.1.75). Catalysed by tRNA dimethylallyltransferase: cgR_1774.
* 3-Methyl-2-oxobutanoic acid <=> L-Valine. L-Valine + Pyruvate <=> 3-Methyl-2-oxobutanoic acid + L-Alanine (R01215, EC 2.6.1.66). Catalysed by alanine-synthesizing transaminase: cgR_2734.
* D-Fructose 1-phosphate <=> Glycerone phosphate. D-Fructose 1-phosphate <=> Glycerone phosphate + D-Glyceraldehyde (R02568, EC 4.1.2.13). Catalysed by fructose-bisphosphate aldolase, class II: cgR_2667.
* D-Fructose 1-phosphate <=> D-Fructose 1,6-bisphosphate. ATP + D-Fructose 1-phosphate <=> ADP + D-Fructose 1,6-bisphosphate (R13203, EC 2.7.1.56). Catalysed by 1-phosphofructokinase: cgR_1762, cgR_1765.
* D-Fructose <=> D-Fructose 1-phosphate. Protein N(pi)-phospho-L-histidine + D-Fructose <=> Protein histidine + D-Fructose 1-phosphate (R03232, EC 2.7.1.202). Catalysed by fructose PTS system EIIBC or EIIC component: cgR_1766.
* beta-D-Glucose <=> beta-D-Glucose 6-phosphate. ATP + beta-D-Glucose <=> ADP + beta-D-Glucose 6-phosphate (R01600, EC 2.7.1.2). Catalysed by glucokinase: cgR_2067, cgR_2552.
* beta-D-Glucose <=> beta-D-Glucose 6-phosphate. Polyphosphate + beta-D-Glucose <=> Polyphosphate + beta-D-Glucose 6-phosphate (R02187, EC 2.7.1.63). Catalysed by polyphosphate glucokinase: cgR_1739.
* CTP <=> CMP. CTP + H2O <=> CMP + Diphosphate (R00515, EC 3.6.1.-). Catalysed by nucleoside triphosphate pyrophosphatase: cgR_0825.
* CMP <=> Cytidine. CMP + H2O <=> Cytidine + Orthophosphate (R00511, EC 3.1.3.5). Catalysed by 5'-nucleotidase: cgR_0026, cgR_0412; 5'-nucleotidase: cgR_2128.
* Cytidine <=> Uridine. Cytidine + H2O <=> Uridine + Ammonia (R01878, EC 3.5.4.5). Catalysed by cytidine deaminase: cgR_0911.
* Uridine <=> Uracil. Uridine + H2O <=> Uracil + D-Ribose (R01080, EC 3.2.2.3). Catalysed by inosine/uridine nucleosidase: cgR_1429.
* Uracil <=> Cytosine. Cytosine + H2O <=> Uracil + Ammonia (R00974, EC 3.5.4.1). Catalysed by cytosine/creatinine deaminase: cgR_0096.
* CDP <=> CMP. ATP + CMP <=> ADP + CDP (R00512, EC 2.7.4.25). Catalysed by CMP/dCMP kinase: cgR_1488.
* dCTP <=> dUTP. dCTP + H2O <=> dUTP + Ammonia (R02325, EC 3.5.4.13). Catalysed by dCTP deaminase: cgR_2737.
* dUDP <=> dUMP. ATP + dUMP <=> ADP + dUDP (R02098, EC 2.7.4.9). Catalysed by dTMP kinase: cgR_0862.
* L-Serine <=> Dehydroalanine. L-Serine <=> Dehydroalanine + H2O (R00590, EC 4.3.1.17). Catalysed by L-serine dehydratase: cgR_1692.
* L-Serine <=> 5,10-Methylenetetrahydromethanopterin. L-Serine + 5,6,7,8-Tetrahydromethanopterin <=> 5,10-Methylenetetrahydromethanopterin + Glycine + H2O (R09099, EC 2.1.2.1). Catalysed by glycine hydroxymethyltransferase: cgR_1087.
* Chitobiose <=> N-Acetyl-D-glucosamine. Chitobiose + H2O <=> 2 N-Acetyl-D-glucosamine (R00022, EC 3.2.1.52). Catalysed by beta-N-acetylhexosaminidase: cgR_2740.
* Uroporphyrinogen I <=> Coproporphyrinogen I. Uroporphyrinogen I <=> Coproporphyrinogen I + 4 CO2 (R04972, EC 4.1.1.37). Catalysed by uroporphyrinogen decarboxylase: cgR_0505.
* Protoporphyrin <=> Magnesium protoporphyrin. ATP + Protoporphyrin + Magnesium cation + H2O <=> ADP + Orthophosphate + Magnesium protoporphyrin + 2 H+ (R03877, EC 6.6.1.1). Catalysed by magnesium chelatase subunit I: cgR_1140, cgR_1826.
* Heme <=> Heme O. Heme + H2O + trans,trans-Farnesyl diphosphate <=> Heme O + Diphosphate (R07411, EC 2.5.1.141). Catalysed by heme o synthase: cgR_1623.
* Heme O <=> Heme A. Heme O + H2O + 2 Acceptor <=> Heme A + 2 Reduced acceptor (R07412, EC 1.17.99.9). Catalysed by heme a synthase: cgR_1620.
* Heme <=> Biliverdin. Heme + 6 Reduced ferredoxin + 3 Oxygen + 6 H+ <=> Biliverdin + Fe2+ + CO + 6 Oxidized ferredoxin + 3 H2O (R11579, EC 1.14.15.20). Catalysed by heme oxygenase (biliverdin-producing, ferredoxin): cgR_2104.
* Hydroxyproline <=> L-1-Pyrroline-3-hydroxy-5-carboxylate. Hydroxyproline + NAD+ <=> L-1-Pyrroline-3-hydroxy-5-carboxylate + NADH + H+ (R03291, EC 1.5.1.2). Catalysed by pyrroline-5-carboxylate reductase: cgR_0483.
* Hydroxyproline <=> L-1-Pyrroline-3-hydroxy-5-carboxylate. Hydroxyproline + NADP+ <=> L-1-Pyrroline-3-hydroxy-5-carboxylate + NADPH + H+ (R03293, EC 1.5.1.2). Catalysed by pyrroline-5-carboxylate reductase: cgR_0483.
* alpha-D-Ribose 1-phosphate <=> D-Ribose 5-phosphate (R01057, EC 5.4.2.2). Catalysed by phosphoglucomutase: cgR_2446.
* UMP <=> UTP. UTP + H2O <=> UMP + Diphosphate (R00662, EC 3.6.1.-). Catalysed by nucleoside triphosphate pyrophosphatase: cgR_0825.
* UMP <=> Uridine. UMP + H2O <=> Uridine + Orthophosphate (R00963, EC 3.1.3.5). Catalysed by 5'-nucleotidase: cgR_0026, cgR_0412; 5'-nucleotidase: cgR_2128.
* UMP <=> Uracil. UMP + Diphosphate <=> Uracil + 5-Phospho-alpha-D-ribose 1-diphosphate (R00966, EC 2.4.2.9). Catalysed by uracil phosphoribosyltransferase: cgR_0804; pyrimidine operon attenuation protein / uracil phosphoribosyltransferase: cgR_1662.
* Thiamin diphosphate <=> Thiamin monophosphate. Thiamin diphosphate + H2O <=> Thiamin monophosphate + Orthophosphate (R00615, EC 3.6.1.-). Catalysed by ribosome biogenesis GTPase / thiamine phosphate phosphatase: cgR_0872.
* Thiamin diphosphate <=> Thiamin triphosphate. Thiamin diphosphate + ADP <=> Thiamin triphosphate + AMP (R11319, EC 2.7.4.3). Catalysed by adenylate kinase: cgR_0670.
* Inositol 1-phosphate <=> myo-Inositol. Inositol 1-phosphate + H2O <=> myo-Inositol + Orthophosphate (R01185, EC 3.1.3.25). Catalysed by myo-inositol-1(or 4)-monophosphatase: cgR_1738, cgR_1979.
* myo-Inositol <=> 2,4,6/3,5-Pentahydroxycyclohexanone. myo-Inositol + NAD+ <=> 2,4,6/3,5-Pentahydroxycyclohexanone + NADH + H+ (R01183, EC 1.1.1.18). Catalysed by myo-inositol 2-dehydrogenase / D-chiro-inositol 1-dehydrogenase: cgR_0243, cgR_1994, cgR_2947, cgR_2948.
* 2,4,6/3,5-Pentahydroxycyclohexanone <=> 3D-3,5/4-Trihydroxycyclohexane-1,2-dione. 2,4,6/3,5-Pentahydroxycyclohexanone <=> 3D-3,5/4-Trihydroxycyclohexane-1,2-dione + H2O (R02782, EC 4.2.1.44). Catalysed by inosose dehydratase: cgR_0242.
* 3D-3,5/4-Trihydroxycyclohexane-1,2-dione <=> 5-Deoxy-D-glucuronate. 3D-3,5/4-Trihydroxycyclohexane-1,2-dione + H2O <=> 5-Deoxy-D-glucuronate (R08603, EC 3.7.1.22). Catalysed by 3D-(3,5/4)-trihydroxycyclohexane-1,2-dione acylhydrolase (decyclizing): cgR_0241.
* 5-Deoxy-D-glucuronate <=> 2-Deoxy-5-keto-D-gluconic acid (R08503, EC 5.3.1.30). Catalysed by 5-deoxy-glucuronate isomerase: cgR_0240.
* 1-Phosphatidyl-D-myo-inositol <=> Phosphatidyl-myo-inositol monomannoside. GDP-D-mannose + 1-Phosphatidyl-D-myo-inositol <=> GDP + Phosphatidyl-myo-inositol monomannoside (R12038, EC 2.4.1.345). Catalysed by phosphatidyl-myo-inositol alpha-mannosyltransferase: cgR_1712.
* Phosphatidyl-myo-inositol monomannoside <=> Triacylated phosphatidyl-myo-inositol monomannoside. Acyl-CoA + Phosphatidyl-myo-inositol monomannoside <=> CoA + Triacylated phosphatidyl-myo-inositol monomannoside (R12039, EC 2.3.1.265). Catalysed by phosphatidylinositol dimannoside acyltransferase: cgR_1713.
* Triacylated phosphatidyl-myo-inositol monomannoside <=> Triacylated phosphatidyl-myo-inositol dimannoside. GDP-D-mannose + Triacylated phosphatidyl-myo-inositol monomannoside <=> GDP + Triacylated phosphatidyl-myo-inositol dimannoside (R12041, EC 2.4.1.346). Catalysed by phosphatidyl-myo-inositol dimannoside synthase: cgR_2068.
* Phosphatidyl-myo-inositol monomannoside <=> Phosphatidyl-myo-inositol dimannoside. GDP-D-mannose + Phosphatidyl-myo-inositol monomannoside <=> GDP + Phosphatidyl-myo-inositol dimannoside (R12040, EC 2.4.1.346). Catalysed by phosphatidyl-myo-inositol dimannoside synthase: cgR_2068.
* Phosphatidyl-myo-inositol dimannoside <=> Triacylated phosphatidyl-myo-inositol dimannoside. Acyl-CoA + Phosphatidyl-myo-inositol dimannoside <=> CoA + Triacylated phosphatidyl-myo-inositol dimannoside (R12042, EC 2.3.1.265). Catalysed by phosphatidylinositol dimannoside acyltransferase: cgR_1713.
* Menaquinone <=> Menaquinol. Menaquinone + H+ + NADH <=> Menaquinol + NAD+ (R02964, EC 1.6.5.2). Catalysed by NAD(P)H dehydrogenase (quinone): cgR_1436.
* 4-Hydroxybenzoate <=> 3,4-Dihydroxybenzoate. 4-Hydroxybenzoate + Oxygen + NADPH + H+ <=> 3,4-Dihydroxybenzoate + NADP+ + H2O (R01298, EC 1.14.13.2). Catalysed by p-hydroxybenzoate 3-monooxygenase: cgR_1160.
* 2-Polyprenyl-6-methoxy-1,4-benzoquinone <=> 2-Polyprenyl-3-methyl-6-methoxy-1,4-benzoquinone. 2-Polyprenyl-6-methoxy-1,4-benzoquinone + S-Adenosyl-L-methionine <=> 2-Polyprenyl-3-methyl-6-methoxy-1,4-benzoquinone + S-Adenosyl-L-homocysteine (R08774). Catalysed by demethylmenaquinone methyltransferase / 2-methoxy-6-polyprenyl-1,4-benzoquinol methylase: cgR_0574.
* Links Ubiquinol and Ubiquinone. 2 Ubiquinol + Oxygen + 4 H+ <=> 2 Ubiquinone + 2 H2O + 4 H+ (R11325, EC 7.1.1.7). Catalysed by cytochrome bd ubiquinol oxidase subunit I: cgR_1233; cytochrome bd ubiquinol oxidase subunit II: cgR_1232.
* meso-2,6-Diaminoheptanedioate <=> UDP-N-acetylmuramoyl-L-alanyl-gamma-D-glutamyl-meso-2,6-diaminopimelate. ATP + UDP-N-acetylmuramoyl-L-alanyl-D-glutamate + meso-2,6-Diaminoheptanedioate <=> ADP + Orthophosphate + UDP-N-acetylmuramoyl-L-alanyl-gamma-D-glutamyl-meso-2,6-diaminopimelate (R02788, EC 6.3.2.13). Catalysed by UDP-N-acetylmuramoyl-L-alanyl-D-glutamate--2,6-diaminopimelate ligase: cgR_2045.
* UDP-N-acetylmuramoyl-L-alanyl-gamma-D-glutamyl-meso-2,6-diaminopimelate <=> UDP-N-acetylmuramoyl-L-alanyl-D-glutamyl-6-carboxy-L-lysyl-D-alanyl-D-alanine. ATP + UDP-N-acetylmuramoyl-L-alanyl-gamma-D-glutamyl-meso-2,6-diaminopimelate + D-Alanyl-D-alanine <=> ADP + Orthophosphate + UDP-N-acetylmuramoyl-L-alanyl-D-glutamyl-6-carboxy-L-lysyl-D-alanyl-D-alanine (R04617, EC 6.3.2.10). Catalysed by UDP-N-acetylmuramoyl-tripeptide--D-alanyl-D-alanine ligase: cgR_2044.
* UDP-N-acetylmuramoyl-L-alanyl-D-glutamyl-6-carboxy-L-lysyl-D-alanyl-D-alanine <=> Undecaprenyl-diphospho-N-acetylmuramoyl-L-alanyl-D-glutamyl-meso-2,6-diaminopimeloyl-D-alanyl-D-alanine. UDP-N-acetylmuramoyl-L-alanyl-D-glutamyl-6-carboxy-L-lysyl-D-alanyl-D-alanine + di-trans,poly-cis-Undecaprenyl phosphate <=> UMP + Undecaprenyl-diphospho-N-acetylmuramoyl-L-alanyl-D-glutamyl-meso-2,6-diaminopimeloyl-D-alanyl-D-alanine (R05630, EC 2.7.8.13). Catalysed by phospho-N-acetylmuramoyl-pentapeptide-transferase: cgR_2043.
* Undecaprenyl-diphospho-N-acetylmuramoyl-L-alanyl-D-glutamyl-meso-2,6-diaminopimeloyl-D-alanyl-D-alanine <=> Undecaprenyl-diphospho-N-acetylmuramoyl-(N-acetylglucosamine)-L-alanyl-D-glutamyl-meso-2,6-diaminopimeloyl-D-alanyl-D-alanine. Undecaprenyl-diphospho-N-acetylmuramoyl-L-alanyl-D-glutamyl-meso-2,6-diaminopimeloyl-D-alanyl-D-alanine + UDP-N-acetyl-alpha-D-glucosamine <=> Undecaprenyl-diphospho-N-acetylmuramoyl-(N-acetylglucosamine)-L-alanyl-D-glutamyl-meso-2,6-diaminopimeloyl-D-alanyl-D-alanine + UDP (R05032, EC 2.4.1.227). Catalysed by UDP-N-acetylglucosamine--N-acetylmuramyl-(pentapeptide) pyrophosphoryl-undecaprenol N-acetylglucosamine transferase: cgR_2040.
* Sucrose <=> D-Glucose + D-Fructose. Sucrose + H2O <=> D-Fructose + D-Glucose (R00801, EC 3.2.1.26). Catalysed by beta-fructofuranosidase: cgR_1200, cgR_2548.
* UDP-glucose <=> alpha,alpha'-Trehalose 6-phosphate. UDP-glucose + alpha-D-Glucose 6-phosphate <=> UDP + alpha,alpha'-Trehalose 6-phosphate (R02737, EC 2.4.1.15). Catalysed by trehalose 6-phosphate synthase: cgR_2531.
* alpha,alpha'-Trehalose 6-phosphate <=> alpha,alpha-Trehalose. alpha,alpha'-Trehalose 6-phosphate + H2O <=> alpha,alpha-Trehalose + Orthophosphate (R02778, EC 3.1.3.12). Catalysed by trehalose 6-phosphate phosphatase: cgR_2533.
* Cellobiose <=> D-Glucose. Cellobiose + H2O <=> 2 D-Glucose (R00306, EC 3.2.1.21). Catalysed by beta-glucosidase: cgR_0402.
* Cellodextrin <=> Cellobiose. Cellodextrin + (n-2) H2O <=> (n-2) D-Glucose + Cellobiose (R02887, EC 3.2.1.21). Catalysed by beta-glucosidase: cgR_0402.
* beta-D-Glucoside <=> D-Glucose. beta-D-Glucoside + H2O <=> D-Glucose + ROH (R03527, EC 3.2.1.21). Catalysed by beta-glucosidase: cgR_0402.
* D-Glucuronolactone <=> D-Glucarate. D-Glucuronolactone + NAD+ + 2 H2O <=> D-Glucarate + NADH + H+ (R02957, EC 1.2.1.3). Catalysed by aldehyde dehydrogenase (NAD+): cgR_0659, cgR_2330, cgR_2572.
* 5-Dehydro-4-deoxy-D-glucarate <=> 2,5-Dioxopentanoate. 5-Dehydro-4-deoxy-D-glucarate <=> 2,5-Dioxopentanoate + H2O + CO2 (R02279, EC 4.2.1.41). Catalysed by 5-dehydro-4-deoxyglucarate dehydratase: cgR_0526.
* O-Succinyl-L-homoserine <=> 2-Oxobutanoate. O-Succinyl-L-homoserine + H2O <=> 2-Oxobutanoate + Succinate + Ammonia (R00999, EC 2.5.1.48). Catalysed by cystathionine gamma-synthase: cgR_2348.
* O-Succinyl-L-homoserine <=> L-Homocysteine. O-Succinyl-L-homoserine + Hydrogen sulfide <=> L-Homocysteine + Succinate (R01288, EC 2.5.1.48). Catalysed by cystathionine gamma-synthase: cgR_2348.
* Toluate <=> cis-1,2-Dihydroxy-4-methylcyclohexa-3,5-diene-1-carboxylate. Toluate + Oxygen + NADPH + H+ <=> cis-1,2-Dihydroxy-4-methylcyclohexa-3,5-diene-1-carboxylate + NADP+ (R05291, EC 1.14.12.-). Catalysed by benzoate/toluate 1,2-dioxygenase subunit alpha: cgR_2285; benzoate/toluate 1,2-dioxygenase subunit beta: cgR_2286; benzoate/toluate 1,2-dioxygenase reductase component: cgR_2287.
* cis-1,2-Dihydroxy-4-methylcyclohexa-3,5-diene-1-carboxylate <=> 4-Methylcatechol. cis-1,2-Dihydroxy-4-methylcyclohexa-3,5-diene-1-carboxylate + NADP+ <=> 4-Methylcatechol + CO2 + NADPH + H+ (R05293, EC 1.3.1.67). Catalysed by dihydroxycyclohexadiene carboxylate dehydrogenase: cgR_2288.
* Indole-3-acetaldehyde <=> Indole-3-acetate. Indole-3-acetaldehyde + NAD+ + H2O <=> Indole-3-acetate + NADH + H+ (R02678, EC 1.2.1.3). Catalysed by aldehyde dehydrogenase (NAD+): cgR_0659, cgR_2330, cgR_2572.
* Phenylacetyl-CoA <=> Phenylacetic acid. Phenylacetyl-CoA + H2O <=> Phenylacetic acid + CoA (R09840, EC 3.1.2.-). Catalysed by acyl-CoA thioesterase: cgR_0646.
* 3-Oxoadipate <=> 2-Maleylacetate. 3-Oxoadipate + NAD+ <=> 2-Maleylacetate + NADH + H+ (R02988, EC 1.3.1.32). Catalysed by maleylacetate reductase: cgR_1241, cgR_2942.
* 3-Oxoadipate <=> 2-Maleylacetate. 3-Oxoadipate + NADP+ <=> 2-Maleylacetate + NADPH + H+ (R02989, EC 1.3.1.32). Catalysed by maleylacetate reductase: cgR_1241, cgR_2942.
* 3-Hydroxyanthranilate <=> Cinnavalininate. 2 3-Hydroxyanthranilate + 4 Oxygen <=> Cinnavalininate + 2 Superoxide + 2 Hydrogen peroxide + 2 H+ (R02670, EC 1.11.1.6). Catalysed by catalase: cgR_0332.
* Nicotinate D-ribonucleotide <=> Nicotinate. Nicotinate D-ribonucleotide + Diphosphate + ADP + Orthophosphate <=> Nicotinate + 5-Phospho-alpha-D-ribose 1-diphosphate + ATP + H2O + H+ (R01724, EC 6.3.4.21). Catalysed by nicotinate phosphoribosyltransferase: cgR_2425.
* Nicotinate <=> Nicotinamide. Nicotinamide + H2O <=> Nicotinate + Ammonia (R01268, EC 3.5.1.19). Catalysed by nicotinamidase/pyrazinamidase: cgR_2400.
* Nicotinate D-ribonucleotide <=> Deamino-NAD+. Deamino-NAD+ + H2O <=> AMP + Nicotinate D-ribonucleotide (R03004, EC 3.6.1.22). Catalysed by NAD+ diphosphatase: cgR_0887.
* Nicotinate D-ribonucleotide <=> Nicotinate D-ribonucleoside. Nicotinate D-ribonucleotide + H2O <=> Nicotinate D-ribonucleoside + Orthophosphate (R03346, EC 3.1.3.5). Catalysed by 5'-nucleotidase: cgR_0026, cgR_0412; 5'-nucleotidase: cgR_2128.
* NAD+ <=> NADP+. ATP + NAD+ <=> ADP + NADP+ (R00104, EC 2.7.1.23). Catalysed by NAD+ kinase: cgR_1474.
* NAD+ <=> Nicotinamide. NAD+ + Histone N6-acetyl-L-lysine + H2O <=> Nicotinamide + Histone-L-lysine + O-Acetyl-ADP-ribose + H+ (R10633, EC 2.3.1.286). Catalysed by NAD-dependent protein deacetylase/lipoamidase: cgR_0759.
* NAD+ <=> Nicotinamide. NAD+ + Protein N6-acetyl-L-lysine + H2O <=> Nicotinamide + Protein lysine + O-Acetyl-ADP-ribose + H+ (R10634, EC 2.3.1.286). Catalysed by NAD-dependent protein deacetylase/lipoamidase: cgR_0759.
* dGDP <=> dGTP. dGTP + Pyruvate <=> dGDP + Phosphoenolpyruvate (R01858, EC 2.7.1.40). Catalysed by pyruvate kinase: cgR_1973, cgR_2811.
* dGDP <=> dGMP. ATP + dGMP <=> ADP + dGDP (R02090, EC 2.7.4.8). Catalysed by guanylate kinase: cgR_1655.
* dCDP <=> dCMP. ATP + dCMP <=> ADP + dCDP (R01665, EC 2.7.4.25). Catalysed by CMP/dCMP kinase: cgR_1488.
* L-Alanine <=> D-Alanine (R00401, EC 5.1.1.1). Catalysed by alanine racemase: cgR_0706.
* (1R,6S)-1,6-Dihydroxycyclohexa-2,4-diene-1-carboxylate <=> Benzoate. Benzoate + NADPH + H+ + Oxygen <=> (1R,6S)-1,6-Dihydroxycyclohexa-2,4-diene-1-carboxylate + NADP+ (R05622, EC 1.14.12.10). Catalysed by benzoate/toluate 1,2-dioxygenase subunit alpha: cgR_2285; benzoate/toluate 1,2-dioxygenase subunit beta: cgR_2286; benzoate/toluate 1,2-dioxygenase reductase component: cgR_2287.
* 2,3-Dihydroxytoluene <=> 2-Hydroxy-6-keto-2,4-heptadienoate. 2,3-Dihydroxytoluene + Oxygen <=> 2-Hydroxy-6-keto-2,4-heptadienoate (R04089, EC 1.13.11.2). Catalysed by catechol 2,3-dioxygenase: cgR_1972.
* Indole <=> L-Tryptophan. L-Serine + Indole <=> L-Tryptophan + H2O (R00674, EC 4.2.1.20). Catalysed by tryptophan synthase alpha chain: cgR_2921; tryptophan synthase beta chain: cgR_2920.
* 3-Dehydroshikimate <=> Shikimate. Shikimate + NAD+ <=> 3-Dehydroshikimate + NADH + H+ (R06847, EC 1.1.1.24). Catalysed by quinate/shikimate dehydrogenase (NAD+): cgR_0495.
* Pyridoxamine phosphate <=> Pyridoxamine. ATP + Pyridoxamine <=> ADP + Pyridoxamine phosphate (R02493, EC 2.7.1.35). Catalysed by pyridoxine kinase: cgR_1014, cgR_2968.
* D-Gluconic acid <=> 6-Phospho-D-gluconate. ATP + D-Gluconic acid <=> ADP + 6-Phospho-D-gluconate (R01737, EC 2.7.1.12). Catalysed by gluconokinase: cgR_2397; gluconokinase: cgR_2896.
* O-Phospho-L-serine <=> L-Cysteine. O-Phospho-L-serine + Hydrogen sulfide <=> L-Cysteine + Orthophosphate (R07274, EC 2.5.1.47). Catalysed by cysteine synthase: cgR_2465.
* Androstenedione <=> Androsta-1,4-diene-3,17-dione. Androstenedione + Acceptor <=> Androsta-1,4-diene-3,17-dione + Reduced acceptor (R09884, EC 1.3.99.4). Catalysed by 3-oxosteroid 1-dehydrogenase: cgR_2519, cgR_2520.
* dTTP <=> dTMP. dTTP + H2O <=> dTMP + Diphosphate (R11323, EC 3.6.1.-). Catalysed by nucleoside triphosphate pyrophosphatase: cgR_0825.
* Thymidine <=> dTMP. dTMP + H2O <=> Thymidine + Orthophosphate (R01569, EC 3.1.3.5). Catalysed by 5'-nucleotidase: cgR_0026, cgR_0412; 5'-nucleotidase: cgR_2128.
* 7,8-Diaminononanoate <=> 8-Amino-7-(carboxyamino)nonanoate. 7,8-Diaminononanoate + CO2 <=> 8-Amino-7-(carboxyamino)nonanoate (R12933, EC 6.3.3.3). Catalysed by dethiobiotin synthetase: cgR_2509.
* Biotin <=> Biotinyl-5'-AMP. ATP + Biotin <=> Diphosphate + Biotinyl-5'-AMP (R01074, EC 6.3.4.15). Catalysed by BirA family transcriptional regulator, biotin operon repressor / biotin---[acetyl-CoA-carboxylase] ligase: cgR_0829.
* Biotinyl-5'-AMP <=> Holo-[carboxylase]. Biotinyl-5'-AMP + Apo-[carboxylase] <=> AMP + Holo-[carboxylase] (R05145, EC 6.3.4.15). Catalysed by BirA family transcriptional regulator, biotin operon repressor / biotin---[acetyl-CoA-carboxylase] ligase: cgR_0829.
* Urea <=> HCO3-. Urea + 2 H2O <=> HCO3- + 2 Ammonia (R13420, EC 3.5.1.5). Catalysed by urease subunit alpha: cgR_0105; urease subunit beta: cgR_0104; urease subunit gamma: cgR_0103.
* HCO3- <=> CO2. HCO3- + H+ <=> CO2 + H2O (R10092, EC 4.2.1.1). Catalysed by carbonic anhydrase: cgR_2573.
* ADP-glucose <=> alpha-Maltose 1-phosphate. ADP-glucose + D-Glucose 1-phosphate <=> ADP + alpha-Maltose 1-phosphate (R11530, EC 2.4.1.342). Catalysed by alpha-maltose-1-phosphate synthase: cgR_0028, cgR_1201.
* alpha-Maltose 1-phosphate <=> Amylose. alpha-Maltose 1-phosphate + Amylose(n) <=> Orthophosphate + Amylose(n+2) (R09994, EC 2.4.99.16). Catalysed by starch synthase (maltosyl-transferring): cgR_1303.
* Starch <=> Dextrin. Starch <=> Dextrin + Maltose (R02112, EC 3.2.1.1). Catalysed by maltose alpha-D-glucosyltransferase / alpha-amylase: cgR_2175.
* Maltodextrin <=> Maltose. Maltodextrin + H2O <=> Maltose (R11262, EC 3.2.1.1). Catalysed by maltose alpha-D-glucosyltransferase / alpha-amylase: cgR_2175.

The pathway described above: Metabolic pathways - Corynebacterium glutamicum R
KEGG pathway cgt01100
